One subsystem of AGORA2 Escherichia coli KTE143, a genome-scale metabolic model of Escherichia coli KTE143, version 2.01: 4 reactions and 5 genes.

1. N-Methyl-2-oxoglutaramate methylamidohydrolase
   H2O + N-Methyl-2-oxoglutaramate <=> 2-Oxoglutarate + methylammonium  (cytosol)
   Genes: A1YW_RS02560

2. Octopamine hydro-lyase (deaminating)
   p-Hydroxyphenylethanolamine <=> (4-hydroxyphenyl)acetaldehyde + Ammonium  (cytosol)
   Genes: WP_001361551.1 or A1YW_RS10870

3. NADH:trimethylamine-N-oxide oxidoreductase, irreversible
   FAD + H2O + trimethylamine => FADH2 + H+ + Trimethylamine N-oxide  (cytosol)
   Genes: A1YW_RS17380 or A1YW_RS12835

4. NADH:trimethylamine-N-oxide oxidorductase, irreversible
   2 H+ + NADH + Trimethylamine N-oxide => H2O + NAD+ + trimethylamine  (cytosol)
   Genes: A1YW_RS17380 or A1YW_RS12835

Genes: A1YW_RS17380, A1YW_RS12835, A1YW_RS02560, WP_001361551.1, A1YW_RS10870

Subsystem: Primary amine metabolism